A KEGG organism pathway
Organism: Shewanella sp. H8 (Prokaryotes > Bacteria > other Gammaproteobacteria > Shewanella)
Genes are placed on KEGG's reference pathway by orthology. The organism may not use every step.

## Reaction sequence 1
1) D-Erythrose 4-phosphate <=> 4-Phospho-D-erythronate. D-Erythrose 4-phosphate + NAD+ + H2O <=> 4-Phospho-D-erythronate + NADH + H+ (R01825, EC 1.2.1.72). Catalysed by D-erythrose 4-phosphate dehydrogenase: epd (ABIS04_15490).
2) 4-Phospho-D-erythronate <=> 2-Oxo-3-hydroxy-4-phosphobutanoate. 4-Phospho-D-erythronate + NAD+ <=> 2-Oxo-3-hydroxy-4-phosphobutanoate + NADH + H+ (R04210, EC 1.1.1.290). Catalysed by erythronate-4-phosphate dehydrogenase: ABIS04_12115.
3) 2-Oxo-3-hydroxy-4-phosphobutanoate <=> O-Phospho-4-hydroxy-L-threonine. O-Phospho-4-hydroxy-L-threonine + 2-Oxoglutarate <=> 2-Oxo-3-hydroxy-4-phosphobutanoate + L-Glutamate (R05085, EC 2.6.1.52). Catalysed by phosphoserine aminotransferase: serC (ABIS04_08915).
4) O-Phospho-4-hydroxy-L-threonine => 2-Amino-3-oxo-4-phosphonooxybutyrate. O-Phospho-4-hydroxy-L-threonine + NAD+ <=> 2-Amino-3-oxo-4-phosphonooxybutyrate + NADH + H+ (R05681, EC 1.1.1.262). Catalysed by 4-hydroxythreonine-4-phosphate dehydrogenase: pdxA (ABIS04_04150).
5) 2-Amino-3-oxo-4-phosphonooxybutyrate => 3-Amino-2-oxopropyl phosphate. 2-Amino-3-oxo-4-phosphonooxybutyrate <=> 3-Amino-2-oxopropyl phosphate + CO2 (R07406, EC 1.1.1.262). Catalysed by 4-hydroxythreonine-4-phosphate dehydrogenase: pdxA.
6) 3-Amino-2-oxopropyl phosphate => Pyridoxine phosphate. 3-Amino-2-oxopropyl phosphate + 1-Deoxy-D-xylulose 5-phosphate <=> Pyridoxine phosphate + Orthophosphate + 2 H2O (R05838, EC 2.6.99.2). Catalysed by pyridoxine 5-phosphate synthase: pdxJ (ABIS04_04865).
7) Pyridoxine phosphate => Pyridoxal phosphate. Pyridoxine phosphate + Oxygen <=> Hydrogen peroxide + Pyridoxal phosphate (R00278, EC 1.4.3.5). Catalysed by pyridoxamine 5'-phosphate oxidase: pdxH (ABIS04_08000).

## Further reactions
* O-Phospho-4-hydroxy-L-threonine => 4-Hydroxy-L-threonine. O-Phospho-4-hydroxy-L-threonine + H2O <=> 4-Hydroxy-L-threonine + Orthophosphate (R05086, EC 4.2.3.1). Catalysed by threonine synthase: thrC (ABIS04_04975).
* Pyridoxine <=> Pyridoxal. Pyridoxine + Oxygen <=> Pyridoxal + Hydrogen peroxide (R01711, EC 1.4.3.5). Catalysed by pyridoxamine 5'-phosphate oxidase: pdxH.
* Pyridoxamine phosphate => Pyridoxal phosphate. Pyridoxamine phosphate + H2O + Oxygen <=> Pyridoxal phosphate + Ammonia + Hydrogen peroxide (R00277, EC 1.4.3.5). Catalysed by pyridoxamine 5'-phosphate oxidase: pdxH.
* Pyridoxamine <=> Pyridoxal. Pyridoxamine + H2O + Oxygen <=> Pyridoxal + Ammonia + Hydrogen peroxide (R01710, EC 1.4.3.5). Catalysed by pyridoxamine 5'-phosphate oxidase: pdxH.

This pathway is Vitamin B6 metabolism - Shewanella sp. H8.
KEGG pathway sheh00750
Class: Metabolism > Metabolism of cofactors and vitamins

## Modules complete in this genome
* Pyridoxal phosphate biosynthesis, erythrose-4P => pyridoxal-P (M00124)
